AGORA2 Escherichia coli KTE14: Transport, periplasmatic (part 4 of 6)
Organism: Escherichia coli KTE14
1156 reactions.

- glycine betaine [extracellular space] <=> glycine betaine [periplasm]. glycine betaine diffusion extracellular to periplasm, no gene assigned.
- ATP [cytosol] + glycine betaine [periplasm] + Water [cytosol] => ADP [cytosol] + glycine betaine [cytosol] + proton [cytosol] + hydrogenphosphate [cytosol]. Glycine betaine transport via ABC system, periplasmatic, no gene assigned.
- glycine betaine [periplasm] + proton [periplasm] <=> glycine betaine [cytosol] + proton [cytosol]. Glycine betaine transport via proton symport, reversible, periplasmatic, no gene assigned.
- Glycerol 3-phosphate [extracellular space] <=> Glycerol 3-phosphate [periplasm]. Glycerol 3-phosphate diffusion extracellular to periplasm, no gene assigned.
- ATP [cytosol] + Glycerol 3-phosphate [periplasm] + Water [cytosol] => ADP [cytosol] + Glycerol 3-phosphate [cytosol] + proton [cytosol] + hydrogenphosphate [cytosol]. sn-Glycerol 3-phosphate transport via ABC system, periplasmatic (EC 3.6.3.20), no gene assigned.
- Glycerol 3-phosphate [periplasm] + proton [periplasm] => Glycerol 3-phosphate [cytosol] + proton [cytosol]. glycerol-3-phosphate transport in via proton symport irreversible, periplasmatic, no gene assigned.
- glycolate [extracellular space] <=> glycolate [periplasm]. glycolate diffusion extracellular to periplasm, no gene assigned.
- glycolate [periplasm] + proton [periplasm] <=> glycolate [cytosol] + proton [cytosol]. glycolate transport via proton symport, reversible, periplasmatic, no gene assigned.
- Gly-Cys [extracellular space] <=> Gly-Cys [periplasm]. Gly-Cys diffusion extracellular to periplasm, no gene assigned.
- ATP [cytosol] + Gly-Cys [periplasm] + Water [cytosol] => ADP [cytosol] + Gly-Cys [cytosol] + proton [cytosol] + hydrogenphosphate [cytosol]. Gly-Cys ABC transporter, periplasmatic, no gene assigned.
- Glycerol [extracellular space] <=> Glycerol [periplasm]. Glycerol diffusion extracellular to periplasm, no gene assigned.
- Glycerol [cytosol] <=> Glycerol [periplasm]. Glycerol Transport via Channel, periplasmatic, no gene assigned.
- Glycyl-L-glutamine [extracellular space] <=> Glycyl-L-glutamine [periplasm]. Glycyl-L-glutamine diffusion extracellular to periplasm, no gene assigned.
- ATP [cytosol] + Glycyl-L-glutamine [periplasm] + Water [cytosol] => ADP [cytosol] + Glycyl-L-glutamine [cytosol] + proton [cytosol] + hydrogenphosphate [cytosol]. Glycyl-L-glutamine transport via ABC system, periplasmatic, no gene assigned.
- Glycyl-L-glutamate [extracellular space] <=> Glycyl-L-glutamate [periplasm]. Glycyl-L-glutamate diffusion extracellular to periplasm, no gene assigned.
- ATP [cytosol] + Glycyl-L-glutamate [periplasm] + Water [cytosol] => ADP [cytosol] + Glycyl-L-glutamate [cytosol] + proton [cytosol] + hydrogenphosphate [cytosol]. Glycyl-L-glutamate transport via ABC system, periplasmatic, no gene assigned.
- Glycylleucine [extracellular space] <=> Glycylleucine [periplasm]. Glycylleucine diffusion extracellular to periplasm, no gene assigned.
- Glycylleucine [periplasm] + proton [periplasm] => Glycylleucine [cytosol] + proton [cytosol]. Transport of Glycylleucine by the Apical Pept1 Amino Acid Transporters, periplasmatic, no gene assigned.
- Glycyl-L-methionine [extracellular space] <=> Glycyl-L-methionine [periplasm]. Glycyl-L-methionine diffusion extracellular to periplasm, no gene assigned.
- ATP [cytosol] + Glycyl-L-methionine [periplasm] + Water [cytosol] => ADP [cytosol] + Glycyl-L-methionine [cytosol] + proton [cytosol] + hydrogenphosphate [cytosol]. Glycyl-L-methionine transport via ABC system, periplasmatic, no gene assigned.
- Glycylphenylalanine [extracellular space] <=> Glycylphenylalanine [periplasm]. Glycylphenylalanine diffusion extracellular to periplasm, no gene assigned.
- ATP [cytosol] + Glycylphenylalanine [periplasm] + Water [cytosol] => ADP [cytosol] + Glycylphenylalanine [cytosol] + proton [cytosol] + hydrogenphosphate [cytosol]. Glycyl-L-phenylalanine transport via ABC system, periplasmatic, no gene assigned.
- Glycylproline [extracellular space] <=> Glycylproline [periplasm]. Glycylproline diffusion extracellular to periplasm, no gene assigned.
- ATP [cytosol] + Glycylproline [periplasm] + Water [cytosol] => ADP [cytosol] + Glycylproline [cytosol] + proton [cytosol] + hydrogenphosphate [cytosol]. Glycyl-L-proline transport via ABC system, periplasmatic, no gene assigned.
- Glycyl-L-tyrosine [extracellular space] <=> Glycyl-L-tyrosine [periplasm]. Glycyl-L-tyrosine diffusion extracellular to periplasm, no gene assigned.
- ATP [cytosol] + Glycyl-L-tyrosine [periplasm] + Water [cytosol] => ADP [cytosol] + Glycyl-L-tyrosine [cytosol] + proton [cytosol] + hydrogenphosphate [cytosol]. Glycyl-L-tyrosine transport via ABC system, periplasmatic, no gene assigned.
- Glycine [extracellular space] <=> Glycine [periplasm]. Glycine diffusion extracellular to periplasm, no gene assigned.
- Glycine [periplasm] + proton [periplasm] <=> Glycine [cytosol] + proton [cytosol]. Glycine Reversible Transport via Proton Symport, periplasmatic, no gene assigned.
- Gemfibrozil 1-O-Beta-Glucuronide [extracellular space] <=> Gemfibrozil 1-O-Beta-Glucuronide [periplasm]. Gemfibrozil 1-O-Beta-Glucuronide diffusion extracellular to periplasm, no gene assigned.
- Gemfibrozil 1-O-Beta-Glucuronide [periplasm] + proton [periplasm] => Gemfibrozil 1-O-Beta-Glucuronide [cytosol] + proton [cytosol]. Glucuronate transport in via proton symport Gemfibrozil 1-O-Beta-Glucuronide, periplasmatic, no gene assigned.
- M3 Glucuronide [extracellular space] <=> M3 Glucuronide [periplasm]. M3 Glucuronide diffusion extracellular to periplasm, no gene assigned.
- M3 Glucuronide [periplasm] + proton [periplasm] => M3 Glucuronide [cytosol] + proton [cytosol]. Glucuronate transport in via proton symport M3 Glucuronide, periplasmatic, no gene assigned.
- Gemfibrozil M3 (Benzoic Acid Metabolite) [cytosol] => Gemfibrozil M3 (Benzoic Acid Metabolite) [periplasm]. beta-glucuronidase reaction product export Gemfibrozil M3 (Benzoic Acid Metabolite), periplasmatic, no gene assigned.
- Gemfibrozil M3 (Benzoic Acid Metabolite) [extracellular space] <=> Gemfibrozil M3 (Benzoic Acid Metabolite) [periplasm]. Gemfibrozil M3 (Benzoic Acid Metabolite) diffusion extracellular to periplasm, no gene assigned.
- M2 Glucuronide [extracellular space] <=> M2 Glucuronide [periplasm]. M2 Glucuronide diffusion extracellular to periplasm, no gene assigned.
- M2 Glucuronide [periplasm] + proton [periplasm] => M2 Glucuronide [cytosol] + proton [cytosol]. Glucuronate transport in via proton symport M2 Glucuronide, periplasmatic, no gene assigned.
- Gemfibrozil M2 (Benzyl Alcohol Metabolite) [cytosol] => Gemfibrozil M2 (Benzyl Alcohol Metabolite) [periplasm]. beta-glucuronidase reaction product export Gemfibrozil M2 (Benzyl Alcohol Metabolite), periplasmatic, no gene assigned.
- Gemfibrozil M2 (Benzyl Alcohol Metabolite) [extracellular space] <=> Gemfibrozil M2 (Benzyl Alcohol Metabolite) [periplasm]. Gemfibrozil M2 (Benzyl Alcohol Metabolite) diffusion extracellular to periplasm, no gene assigned.
- M1 Glucuronide [extracellular space] <=> M1 Glucuronide [periplasm]. M1 Glucuronide diffusion extracellular to periplasm, no gene assigned.
- M1 Glucuronide [periplasm] + proton [periplasm] => M1 Glucuronide [cytosol] + proton [cytosol]. Glucuronate transport in via proton symport M1 Glucuronide, periplasmatic, no gene assigned.
- Gemfibrozil M1 (4-Ring Hydroxylated Metabolite) [cytosol] => Gemfibrozil M1 (4-Ring Hydroxylated Metabolite) [periplasm]. beta-glucuronidase reaction product export Gemfibrozil M1 (4-Ring Hydroxylated Metabolite), periplasmatic, no gene assigned.
- Gemfibrozil M1 (4-Ring Hydroxylated Metabolite) [extracellular space] <=> Gemfibrozil M1 (4-Ring Hydroxylated Metabolite) [periplasm]. Gemfibrozil M1 (4-Ring Hydroxylated Metabolite) diffusion extracellular to periplasm, no gene assigned.
- Gemfibrozil [cytosol] => Gemfibrozil [periplasm]. beta-glucuronidase reaction product export Gemfibrozil, periplasmatic, no gene assigned.
- Gemfibrozil [extracellular space] <=> Gemfibrozil [periplasm]. Gemfibrozil diffusion extracellular to periplasm, no gene assigned.
- Guanosine [extracellular space] <=> Guanosine [periplasm]. Guanosine diffusion extracellular to periplasm, no gene assigned.
- Guanosine [periplasm] + proton [periplasm] <=> Guanosine [cytosol] + proton [cytosol]. Guanosine Transport in via Proton Symport Reversible, periplasmatic, no gene assigned.
- glucuronide-thiomethyl-acetaminophen conjugate [extracellular space] <=> glucuronide-thiomethyl-acetaminophen conjugate [periplasm]. glucuronide-thiomethyl-acetaminophen conjugate diffusion extracellular to periplasm, no gene assigned.
- glucuronide-thiomethyl-acetaminophen conjugate [periplasm] + proton [periplasm] => glucuronide-thiomethyl-acetaminophen conjugate [cytosol] + proton [cytosol]. Glucuronate transport in via proton symport glucuronide-thiomethyl-acetaminophen conjugate, periplasmatic, no gene assigned.
- Water [extracellular space] <=> Water [periplasm]. Water diffusion extracellular to periplasm, no gene assigned.
- Water [periplasm] <=> Water [cytosol]. H2O Transport via Diffusion, periplasmatic, no gene assigned.
- Hydrogen [cytosol] <=> Hydrogen [periplasm]. hydrogen transport, periplasmatic, no gene assigned.
- Hydrogen [extracellular space] <=> Hydrogen [periplasm]. Hydrogen diffusion extracellular to periplasm, no gene assigned.
- Hexadecanoate (n-C16:0) [extracellular space] <=> Hexadecanoate (n-C16:0) [periplasm]. Hexadecanoate (n-C16:0) diffusion extracellular to periplasm, no gene assigned.
- proton [periplasm] + Hexadecanoate (n-C16:0) [periplasm] => proton [cytosol] + Hexadecanoate (n-C16:0) [cytosol]. Hexadecanoate transport via proton symport, periplasmatic, no gene assigned.
- hexanesulfonate [extracellular space] <=> hexanesulfonate [periplasm]. hexanesulfonate diffusion extracellular to periplasm, no gene assigned.
- ATP [cytosol] + Water [cytosol] + hexanesulfonate [periplasm] => ADP [cytosol] + proton [cytosol] + hexanesulfonate [cytosol] + hydrogenphosphate [cytosol]. hexanesulfonate transport via ABC system, periplasmatic, no gene assigned.
- ATP [cytosol] + Water [cytosol] + Hg2+ [cytosol] => ADP [cytosol] + proton [cytosol] + Hg2+ [periplasm] + hydrogenphosphate [cytosol]. Mercury (Hg+2) ABC transporter, periplasmatic, no gene assigned.
- Hg2+ [extracellular space] <=> Hg2+ [periplasm]. Hg2+ diffusion extracellular to periplasm, no gene assigned.
- L-histidine [extracellular space] <=> L-histidine [periplasm]. L-histidine diffusion extracellular to periplasm, no gene assigned.
- L-histidine [cytosol] <=> L-histidine [periplasm]. Transport of L-Histidine by Y+ Transporter, periplasmatic, no gene assigned.
- ATP [cytosol] + Water [cytosol] + L-histidine [periplasm] => ADP [cytosol] + proton [cytosol] + L-histidine [cytosol] + hydrogenphosphate [cytosol]. L-histidine transport via ABC system, periplasmatic (EC 3.6.3.21), no gene assigned.
- proton [periplasm] + L-histidine [periplasm] => proton [cytosol] + L-histidine [cytosol]. L histidine transport in via proton symport, periplasmatic, no gene assigned.
- Hesperetin 3,7-Diglucuronide [extracellular space] <=> Hesperetin 3,7-Diglucuronide [periplasm]. Hesperetin 3,7-Diglucuronide diffusion extracellular to periplasm, no gene assigned.
- proton [periplasm] + Hesperetin 3,7-Diglucuronide [periplasm] => proton [cytosol] + Hesperetin 3,7-Diglucuronide [cytosol]. Glucuronate transport in via proton symport Hesperetin 3 7-Diglucuronide, periplasmatic, no gene assigned.
- Hesperetin 3-O-Glucuronide 7-Sulfate [extracellular space] <=> Hesperetin 3-O-Glucuronide 7-Sulfate [periplasm]. Hesperetin 3-O-Glucuronide 7-Sulfate diffusion extracellular to periplasm, no gene assigned.
- proton [periplasm] + Hesperetin 3-O-Glucuronide 7-Sulfate [periplasm] => proton [cytosol] + Hesperetin 3-O-Glucuronide 7-Sulfate [cytosol]. Glucuronate transport in via proton symport Hesperetin 3-O-Glucuronide 7-Sulfate, periplasmatic, no gene assigned.
- Hesperetin 3-O-Glucuronide (Aglycone Of Hesperidin) [extracellular space] <=> Hesperetin 3-O-Glucuronide (Aglycone Of Hesperidin) [periplasm]. Hesperetin 3-O-Glucuronide (Aglycone Of Hesperidin) diffusion extracellular to periplasm, no gene assigned.
- proton [periplasm] + Hesperetin 3-O-Glucuronide (Aglycone Of Hesperidin) [periplasm] => proton [cytosol] + Hesperetin 3-O-Glucuronide (Aglycone Of Hesperidin) [cytosol]. Glucuronate transport in via proton symport Hesperetin 3-O-Glucuronide (Aglycone Of Hesperidin), periplasmatic, no gene assigned.
- Hesperetin 3-O-Glucuronide (Aglycone Of Hesperidin) [cytosol] => Hesperetin 3-O-Glucuronide (Aglycone Of Hesperidin) [periplasm]. beta-glucuronidase reaction product export Hesperetin 3-O-Glucuronide (Aglycone Of Hesperidin), periplasmatic, no gene assigned.
- Hesperetin 3-O-Sulfate [cytosol] => Hesperetin 3-O-Sulfate [periplasm]. beta-glucuronidase reaction product export Hesperetin 3-O-Sulfate, periplasmatic, no gene assigned.
- Hesperetin 3-O-Sulfate [extracellular space] <=> Hesperetin 3-O-Sulfate [periplasm]. Hesperetin 3-O-Sulfate diffusion extracellular to periplasm, no gene assigned.
- Hesperetin 7-O-Glucuronide 3-Sulfate [extracellular space] <=> Hesperetin 7-O-Glucuronide 3-Sulfate [periplasm]. Hesperetin 7-O-Glucuronide 3-Sulfate diffusion extracellular to periplasm, no gene assigned.
- proton [periplasm] + Hesperetin 7-O-Glucuronide 3-Sulfate [periplasm] => proton [cytosol] + Hesperetin 7-O-Glucuronide 3-Sulfate [cytosol]. Glucuronate transport in via proton symport Hesperetin 7-O-Glucuronide 3-Sulfate, periplasmatic, no gene assigned.
- Hesperetin 7-O-Glucuronide (Aglycone Of Hesperidin) [extracellular space] <=> Hesperetin 7-O-Glucuronide (Aglycone Of Hesperidin) [periplasm]. Hesperetin 7-O-Glucuronide (Aglycone Of Hesperidin) diffusion extracellular to periplasm, no gene assigned.
- proton [periplasm] + Hesperetin 7-O-Glucuronide (Aglycone Of Hesperidin) [periplasm] => proton [cytosol] + Hesperetin 7-O-Glucuronide (Aglycone Of Hesperidin) [cytosol]. Glucuronate transport in via proton symport Hesperetin 7-O-Glucuronide (Aglycone Of Hesperidin), periplasmatic, no gene assigned.
- Hesperetin 7-O-Glucuronide (Aglycone Of Hesperidin) [cytosol] => Hesperetin 7-O-Glucuronide (Aglycone Of Hesperidin) [periplasm]. beta-glucuronidase reaction product export Hesperetin 7-O-Glucuronide (Aglycone Of Hesperidin), periplasmatic, no gene assigned.
- Hesperetin 7-O-Sulfate [cytosol] => Hesperetin 7-O-Sulfate [periplasm]. beta-glucuronidase reaction product export Hesperetin 7-O-Sulfate, periplasmatic, no gene assigned.
- Hesperetin 7-O-Sulfate [extracellular space] <=> Hesperetin 7-O-Sulfate [periplasm]. Hesperetin 7-O-Sulfate diffusion extracellular to periplasm, no gene assigned.
- Hesperetin [cytosol] => Hesperetin [periplasm]. beta-glucuronidase reaction product export Hesperetin, periplasmatic, no gene assigned.
- Hesperetin [extracellular space] <=> Hesperetin [periplasm]. Hesperetin diffusion extracellular to periplasm, no gene assigned.
- Hypoxanthine [extracellular space] <=> Hypoxanthine [periplasm]. Hypoxanthine diffusion extracellular to periplasm, no gene assigned.
- Hypoxanthine [periplasm] => Hypoxanthine [cytosol]. Hypoxanthine transport irreversible, periplasmatic, no gene assigned.
- proton [extracellular space] <=> proton [periplasm]. proton diffusion extracellular to periplasm, no gene assigned.
- ibuprofen acyl glucuronide [extracellular space] <=> ibuprofen acyl glucuronide [periplasm]. ibuprofen acyl glucuronide diffusion extracellular to periplasm, no gene assigned.
- proton [periplasm] + ibuprofen acyl glucuronide [periplasm] => proton [cytosol] + ibuprofen acyl glucuronide [cytosol]. Glucuronate transport in via proton symport ibuprofen acyl glucuronide, periplasmatic, no gene assigned.
- ibuprofen-S [cytosol] => ibuprofen-S [periplasm]. beta-glucuronidase reaction product export ibuprofen-S, periplasmatic, no gene assigned.
- ibuprofen-S [extracellular space] <=> ibuprofen-S [periplasm]. ibuprofen-S diffusion extracellular to periplasm, no gene assigned.
- L-Idonate [extracellular space] <=> L-Idonate [periplasm]. L-Idonate diffusion extracellular to periplasm, no gene assigned.
- proton [periplasm] + L-Idonate [periplasm] <=> proton [cytosol] + L-Idonate [cytosol]. L-idonate transport via proton symport, reversible, periplasmatic (EC 3.6.3), no gene assigned.
- L-isoleucine [extracellular space] <=> L-isoleucine [periplasm]. L-isoleucine diffusion extracellular to periplasm, no gene assigned.
- ATP [cytosol] + Water [cytosol] + L-isoleucine [periplasm] => ADP [cytosol] + proton [cytosol] + L-isoleucine [cytosol] + hydrogenphosphate [cytosol]. L-isoleucine transport via ABC system, periplasmatic, no gene assigned.
- proton [periplasm] + L-isoleucine [periplasm] <=> proton [cytosol] + L-isoleucine [cytosol]. L-isoleucine reversible transport via proton symport, periplasmatic, no gene assigned.
- Indomethacin Glucuronide [extracellular space] <=> Indomethacin Glucuronide [periplasm]. Indomethacin Glucuronide diffusion extracellular to periplasm, no gene assigned.
- proton [periplasm] + Indomethacin Glucuronide [periplasm] => proton [cytosol] + Indomethacin Glucuronide [cytosol]. Glucuronate transport in via proton symport Indomethacin Glucuronide, periplasmatic, no gene assigned.
- Indomethacin [cytosol] => Indomethacin [periplasm]. beta-glucuronidase reaction product export Indomethacin, periplasmatic, no gene assigned.
- Indomethacin [extracellular space] <=> Indomethacin [periplasm]. Indomethacin diffusion extracellular to periplasm, no gene assigned.
- indole-3-acetate [extracellular space] <=> indole-3-acetate [periplasm]. indole-3-acetate diffusion extracellular to periplasm, no gene assigned.
- proton [periplasm] + indole-3-acetate [periplasm] <=> proton [cytosol] + indole-3-acetate [cytosol]. Indole-3-acetate transport in via proton symport reversible, periplasmatic, no gene assigned.
- Indole [extracellular space] <=> Indole [periplasm]. Indole diffusion extracellular to periplasm, no gene assigned.
- proton [periplasm] + Indole [periplasm] <=> proton [cytosol] + Indole [cytosol]. Indole transport via proton symport, reversible, periplasmatic, no gene assigned.
- Inosine [extracellular space] <=> Inosine [periplasm]. Inosine diffusion extracellular to periplasm, no gene assigned.
- proton [periplasm] + Inosine [periplasm] <=> proton [cytosol] + Inosine [cytosol]. Inosine Transport in via Proton Symport, Reversible, periplasmatic, no gene assigned.
- Indanyl Glucuronide M1 [extracellular space] <=> Indanyl Glucuronide M1 [periplasm]. Indanyl Glucuronide M1 diffusion extracellular to periplasm, no gene assigned.
- proton [periplasm] + Indanyl Glucuronide M1 [periplasm] => proton [cytosol] + Indanyl Glucuronide M1 [cytosol]. Glucuronate transport in via proton symport Indanyl Glucuronide M1, periplasmatic, no gene assigned.
- Indinavir [cytosol] => Indinavir [periplasm]. beta-glucuronidase reaction product export Indinavir, periplasmatic, no gene assigned.
- Indinavir [extracellular space] <=> Indinavir [periplasm]. Indinavir diffusion extracellular to periplasm, no gene assigned.
- Isethionic acid [extracellular space] <=> Isethionic acid [periplasm]. Isethionic acid diffusion extracellular to periplasm, no gene assigned.
- ATP [cytosol] + Water [cytosol] + Isethionic acid [periplasm] => ADP [cytosol] + proton [cytosol] + Isethionic acid [cytosol] + hydrogenphosphate [cytosol]. isethionate transport via ABC system, periplasmatic, no gene assigned.
- Isoniazid [extracellular space] <=> Isoniazid [periplasm]. Isoniazid diffusion extracellular to periplasm, no gene assigned.
- Isoniazid [periplasm] <=> Isoniazid [cytosol]. Isoniazid permease, periplasmatic, no gene assigned.
- Isosorbide 5-Mononitrate 2-Beta-D-Glucuronide [extracellular space] <=> Isosorbide 5-Mononitrate 2-Beta-D-Glucuronide [periplasm]. Isosorbide 5-Mononitrate 2-Beta-D-Glucuronide diffusion extracellular to periplasm, no gene assigned.
- proton [periplasm] + Isosorbide 5-Mononitrate 2-Beta-D-Glucuronide [periplasm] => proton [cytosol] + Isosorbide 5-Mononitrate 2-Beta-D-Glucuronide [cytosol]. Glucuronate transport in via proton symport Isosorbide 5-Mononitrate 2-Beta-D-Glucuronide, periplasmatic, no gene assigned.
- Isosorbide 5-Mononitrate [cytosol] => Isosorbide 5-Mononitrate [periplasm]. beta-glucuronidase reaction product export Isosorbide 5-Mononitrate, periplasmatic, no gene assigned.
- Isosorbide 5-Mononitrate [extracellular space] <=> Isosorbide 5-Mononitrate [periplasm]. Isosorbide 5-Mononitrate  diffusion extracellular to periplasm, no gene assigned.
- Ketoprofen Glucuronide [extracellular space] <=> Ketoprofen Glucuronide [periplasm]. Ketoprofen Glucuronide diffusion extracellular to periplasm, no gene assigned.
- proton [periplasm] + Ketoprofen Glucuronide [periplasm] => proton [cytosol] + Ketoprofen Glucuronide [cytosol]. Glucuronate transport in via proton symport Ketoprofen Glucuronide, periplasmatic, no gene assigned.
- Ketoprofen (2-(3-Benzoylphenyl)Propionic Acid) [cytosol] => Ketoprofen (2-(3-Benzoylphenyl)Propionic Acid) [periplasm]. beta-glucuronidase reaction product export Ketoprofen (2-(3-Benzoylphenyl)Propionic Acid), periplasmatic, no gene assigned.
- Ketoprofen (2-(3-Benzoylphenyl)Propionic Acid) [extracellular space] <=> Ketoprofen (2-(3-Benzoylphenyl)Propionic Acid) [periplasm]. Ketoprofen (2-(3-Benzoylphenyl)Propionic Acid) diffusion extracellular to periplasm, no gene assigned.
- potassium [extracellular space] <=> potassium [periplasm]. potassium diffusion extracellular to periplasm, no gene assigned.
- potassium [periplasm] <=> potassium [cytosol]. potassium transport via uniport reversible (facilitated diffusion), periplasmatic, no gene assigned.
- proton [periplasm] + potassium [cytosol] => proton [cytosol] + potassium [periplasm]. potassium proton antiporter irreversible, periplasmatic, no gene assigned.
- Lactulose [extracellular space] <=> Lactulose [periplasm]. Lactulose diffusion extracellular to periplasm, no gene assigned.
- proton [periplasm] + Lactulose [periplasm] <=> proton [cytosol] + Lactulose [cytosol]. Lactulose transport via proton symport, periplasmatic, no gene assigned.
- D-lactate [extracellular space] <=> D-lactate [periplasm]. D-lactate diffusion extracellular to periplasm, no gene assigned.
- proton [periplasm] + D-lactate [periplasm] <=> proton [cytosol] + D-lactate [cytosol]. D-Lactate Transport via Proton Symport, periplasmatic, no gene assigned.
- L-lactate [extracellular space] <=> L-lactate [periplasm]. L-lactate diffusion extracellular to periplasm, no gene assigned.
- proton [periplasm] + L-lactate [periplasm] <=> proton [cytosol] + L-lactate [cytosol]. L-Lactate Reversible Transport via Proton Symport, periplasmatic, no gene assigned.
- Lactose [extracellular space] <=> Lactose [periplasm]. Lactose diffusion extracellular to periplasm, no gene assigned.
- ATP [cytosol] + Water [cytosol] + Lactose [periplasm] => ADP [cytosol] + proton [cytosol] + Lactose [cytosol] + hydrogenphosphate [cytosol]. lactose transport via ABC system (import), periplasmatic, no gene assigned.
- proton [periplasm] + Lactose [periplasm] <=> proton [cytosol] + Lactose [cytosol]. Lactose transport via proton symport, periplasmatic, no gene assigned.
- L-cysteate(1-) [extracellular space] <=> L-cysteate(1-) [periplasm]. L-cysteate(1-) diffusion extracellular to periplasm, no gene assigned.
- L-cysteate(1-) [periplasm] + ATP [cytosol] + Water [cytosol] => L-cysteate(1-) [cytosol] + ADP [cytosol] + proton [cytosol] + hydrogenphosphate [cytosol]. L-cysteate transport via ABC system, periplasmatic, no gene assigned.
- L-leucine [extracellular space] <=> L-leucine [periplasm]. L-leucine diffusion extracellular to periplasm, no gene assigned.
- ATP [cytosol] + Water [cytosol] + L-leucine [periplasm] => ADP [cytosol] + proton [cytosol] + L-leucine [cytosol] + hydrogenphosphate [cytosol]. L-leucine transport via ABC system, periplasmatic, no gene assigned.
- proton [periplasm] + L-leucine [periplasm] <=> proton [cytosol] + L-leucine [cytosol]. L-leucine reversible transport via proton symport, periplasmatic, no gene assigned.
- Losartan-E3174/ losartan-M6 [cytosol] => Losartan-E3174/ losartan-M6 [periplasm]. beta-glucuronidase reaction product export Losartan-E3174/ losartan-M6, periplasmatic, no gene assigned.
- Losartan-E3174/ losartan-M6 [extracellular space] <=> Losartan-E3174/ losartan-M6 [periplasm]. Losartan-E3174/ losartan-M6 diffusion extracellular to periplasm, no gene assigned.
- Losartan-N1-glucuronide [extracellular space] <=> Losartan-N1-glucuronide [periplasm]. Losartan-N1-glucuronide diffusion extracellular to periplasm, no gene assigned.
- proton [periplasm] + Losartan-N1-glucuronide [periplasm] => proton [cytosol] + Losartan-N1-glucuronide [cytosol]. Glucuronate transport in via proton symport Losartan-N1-glucuronide, periplasmatic, no gene assigned.
- Losartan-M4 (glucuronide derivative) [extracellular space] <=> Losartan-M4 (glucuronide derivative) [periplasm]. Losartan-M4 (glucuronide derivative) diffusion extracellular to periplasm, no gene assigned.
- proton [periplasm] + Losartan-M4 (glucuronide derivative) [periplasm] => proton [cytosol] + Losartan-M4 (glucuronide derivative) [cytosol]. Glucuronate transport in via proton symport Losartan-M4 (glucuronide derivative), periplasmatic, no gene assigned.
- Losartan-N2-glucuronide / Losartan-M7 [extracellular space] <=> Losartan-N2-glucuronide / Losartan-M7 [periplasm]. Losartan-N2-glucuronide / Losartan-M7 diffusion extracellular to periplasm, no gene assigned.
- proton [periplasm] + Losartan-N2-glucuronide / Losartan-M7 [periplasm] => proton [cytosol] + Losartan-N2-glucuronide / Losartan-M7 [cytosol]. Glucuronate transport in via proton symport Losartan-N2-glucuronide / Losartan-M7, periplasmatic, no gene assigned.
- Losartan [cytosol] => Losartan [periplasm]. beta-glucuronidase reaction product export Losartan, periplasmatic, no gene assigned.
- Losartan [extracellular space] <=> Losartan [periplasm]. Losartan diffusion extracellular to periplasm, no gene assigned.
- Glycodeoxycholic Acid [extracellular space] <=> Glycodeoxycholic Acid [periplasm]. Glycodeoxycholic Acid diffusion extracellular to periplasm, no gene assigned.
- Maltohexaose [extracellular space] <=> Maltohexaose [periplasm]. Maltohexaose diffusion extracellular to periplasm, no gene assigned.
- ATP [cytosol] + Water [cytosol] + Maltohexaose [periplasm] => ADP [cytosol] + proton [cytosol] + Maltohexaose [cytosol] + hydrogenphosphate [cytosol]. maltohexaose transport via ABC system, periplasmatic, no gene assigned.
- maltotriose [extracellular space] <=> maltotriose [periplasm]. maltotriose diffusion extracellular to periplasm, no gene assigned.
- ATP [cytosol] + Water [cytosol] + maltotriose [periplasm] => ADP [cytosol] + proton [cytosol] + maltotriose [cytosol] + hydrogenphosphate [cytosol]. Maltotriose transport via ABC system, periplasmatic (EC 3.6.3), no gene assigned.
- Maltose [extracellular space] <=> Maltose [periplasm]. Maltose diffusion extracellular to periplasm, no gene assigned.
- ATP [cytosol] + Water [cytosol] + Maltose [periplasm] => ADP [cytosol] + proton [cytosol] + Maltose [cytosol] + hydrogenphosphate [cytosol]. maltose transport via ABC system, periplasmatic (EC 3.6.3.19), no gene assigned.
- Maltose [periplasm] + Phosphoenolpyruvate [cytosol] => Maltose 6-phosphate [cytosol] + Pyruvate [cytosol]. maltose transport via PEP:Pyr PTS, periplasmatic, no gene assigned.
- L-malate [extracellular space] <=> L-malate [periplasm]. (S)-malate(2-) diffusion extracellular to periplasm, no gene assigned.
- 2 proton [periplasm] + L-malate [periplasm] => 2 proton [cytosol] + L-malate [cytosol]. Malate transport via proton symport (2 H), periplasmatic, no gene assigned.
- proton [periplasm] + L-malate [periplasm] <=> proton [cytosol] + L-malate [cytosol]. L-malate reversible transport via proton symport, periplasmatic, no gene assigned.
- D-Mannose 6-phosphate [extracellular space] <=> D-Mannose 6-phosphate [periplasm]. D-Mannose 6-phosphate diffusion extracellular to periplasm, no gene assigned.
- D-Mannose 6-phosphate [periplasm] + 2 hydrogenphosphate [cytosol] => D-Mannose 6-phosphate [cytosol] + 2 hydrogenphosphate [periplasm]. Mannose-6-phosphate transport via phosphate antiport, periplasmatic, no gene assigned.
- mannotriose (beta-1,4) [extracellular space] <=> mannotriose (beta-1,4) [periplasm]. mannotriose (beta-1,4) diffusion extracellular to periplasm, no gene assigned.
- ATP [cytosol] + Water [cytosol] + mannotriose (beta-1,4) [periplasm] => ADP [cytosol] + proton [cytosol] + mannotriose (beta-1,4) [cytosol] + hydrogenphosphate [cytosol]. mannotriose transport via ABC transporter, periplasmatic, no gene assigned.
- D-Mannose [extracellular space] <=> D-Mannose [periplasm]. D-Mannose diffusion extracellular to periplasm, no gene assigned.
- ATP [cytosol] + Water [cytosol] + D-Mannose [periplasm] => ADP [cytosol] + proton [cytosol] + D-Mannose [cytosol] + hydrogenphosphate [cytosol]. mannose transport via ABC transporter, periplasmatic, no gene assigned.
- D-Mannose [periplasm] + Phosphoenolpyruvate [cytosol] => D-Mannose 6-phosphate [cytosol] + Pyruvate [cytosol]. D-mannose transport via PEP:Pyr PTS, periplasmatic, no gene assigned.
- Midazolam-Glucuronide [extracellular space] <=> Midazolam-Glucuronide [periplasm]. Midazolam-Glucuronide diffusion extracellular to periplasm, no gene assigned.
- proton [periplasm] + Midazolam-Glucuronide [periplasm] => proton [cytosol] + Midazolam-Glucuronide [cytosol]. Glucuronate transport in via proton symport Midazolam-glucuronide, periplasmatic, no gene assigned.
- Midazolam Glucuronide [extracellular space] <=> Midazolam Glucuronide [periplasm]. Midazolam Glucuronide diffusion extracellular to periplasm, no gene assigned.
- proton [periplasm] + Midazolam Glucuronide [periplasm] => proton [cytosol] + Midazolam Glucuronide [cytosol]. Glucuronate transport in via proton symport Midazolam Glucuronide, periplasmatic, no gene assigned.
- Midazolam [cytosol] => Midazolam [periplasm]. beta-glucuronidase reaction product export Midazolam, periplasmatic, no gene assigned.
- Midazolam [extracellular space] <=> Midazolam [periplasm]. Midazolam diffusion extracellular to periplasm, no gene assigned.
- methanol [extracellular space] <=> methanol [periplasm]. methanol diffusion extracellular to periplasm, no gene assigned.
- methanol [periplasm] <=> methanol [cytosol]. Methanol Diffusion, periplasmatic, no gene assigned.
- L-methionyl-L-alanine [extracellular space] <=> L-methionyl-L-alanine [periplasm]. L-methionyl-L-alanine diffusion extracellular to periplasm, no gene assigned.
- ATP [cytosol] + Water [cytosol] + L-methionyl-L-alanine [periplasm] => ADP [cytosol] + proton [cytosol] + L-methionyl-L-alanine [cytosol] + hydrogenphosphate [cytosol]. L-methionyl-L-alanine transport via ABC system, periplasmatic, no gene assigned.
- L-methionine-R-sulfoxide [extracellular space] <=> L-methionine-R-sulfoxide [periplasm]. L-methionine-R-sulfoxide diffusion extracellular to periplasm, no gene assigned.
- ATP [cytosol] + Water [cytosol] + L-methionine-R-sulfoxide [periplasm] => ADP [cytosol] + proton [cytosol] + L-methionine-R-sulfoxide [cytosol] + hydrogenphosphate [cytosol]. L-methionine R-oxide transport via ABC system, periplasmatic, no gene assigned.
- L-Methionine Sulfoxide [extracellular space] <=> L-Methionine Sulfoxide [periplasm]. L-Methionine Sulfoxide diffusion extracellular to periplasm, no gene assigned.
- ATP [cytosol] + Water [cytosol] + L-Methionine Sulfoxide [periplasm] => ADP [cytosol] + proton [cytosol] + L-Methionine Sulfoxide [cytosol] + hydrogenphosphate [cytosol]. L-methionine S-oxide transport via ABC system, periplasmatic, no gene assigned.
- D-Methionine [extracellular space] <=> D-Methionine [periplasm]. D-Methionine diffusion extracellular to periplasm, no gene assigned.
- ATP [cytosol] + Water [cytosol] + D-Methionine [periplasm] => ADP [cytosol] + proton [cytosol] + D-Methionine [cytosol] + hydrogenphosphate [cytosol]. D-methionine transport via ABC system, periplasmatic, no gene assigned.
- L-methionine [extracellular space] <=> L-methionine [periplasm]. L-methionine diffusion extracellular to periplasm, no gene assigned.
- magnesium [extracellular space] <=> magnesium [periplasm]. magnesium diffusion extracellular to periplasm, no gene assigned.
- ATP [cytosol] + Water [cytosol] + magnesium [periplasm] => ADP [cytosol] + proton [cytosol] + magnesium [cytosol] + hydrogenphosphate [cytosol]. magnesium transport via ABC system, periplasmatic, no gene assigned.
- magnesium [cytosol] <=> magnesium [periplasm]. magnesium transport in/out via permease (no H+), periplasmatic, no gene assigned.
- Misonidazole Glucuronide [extracellular space] <=> Misonidazole Glucuronide [periplasm]. Misonidazole Glucuronide diffusion extracellular to periplasm, no gene assigned.
- proton [periplasm] + Misonidazole Glucuronide [periplasm] => proton [cytosol] + Misonidazole Glucuronide [cytosol]. Glucuronate transport in via proton symport Misonidazole Glucuronide, periplasmatic, no gene assigned.
- Misonidazole [cytosol] => Misonidazole [periplasm]. beta-glucuronidase reaction product export Misonidazole, periplasmatic, no gene assigned.
- Misonidazole [extracellular space] <=> Misonidazole [periplasm]. Misonidazole diffusion extracellular to periplasm, no gene assigned.
- Menaquinone 8 [cytosol] <=> Menaquinone 8 [periplasm]. Menaquinone Secretion/ Uptake (Menaquinone 8), periplasmatic, no gene assigned.
- Menaquinone 8 [extracellular space] <=> Menaquinone 8 [periplasm]. Menaquinone 8 diffusion extracellular to periplasm, no gene assigned.
- Mn2+ [extracellular space] <=> Mn2+ [periplasm]. Mn2+ diffusion extracellular to periplasm, no gene assigned.
- ATP [cytosol] + Water [cytosol] + Mn2+ [periplasm] => ADP [cytosol] + proton [cytosol] + Mn2+ [cytosol] + hydrogenphosphate [cytosol]. manganese transport via ABC system, periplasmatic, no gene assigned.
- proton [periplasm] + Mn2+ [periplasm] => proton [cytosol] + Mn2+ [cytosol]. manganese transport in via proton symport, periplasmatic, no gene assigned.
- D-Mannitol [extracellular space] <=> D-Mannitol [periplasm]. D-Mannitol diffusion extracellular to periplasm, no gene assigned.
- D-Mannitol [periplasm] + Phosphoenolpyruvate [cytosol] => D-Mannitol 1-phosphate [cytosol] + Pyruvate [cytosol]. mannitol transport via PEP:Pyr PTS, periplasmatic, no gene assigned.